Lactobacillus salivarius strain KLW009 (Tjmoutinho/Lactobacillus): Vitamin B6 metabolism
Organism: Ligilactobacillus salivarius
7 reactions and 5 genes.
The model file names no subsystems; reactions are grouped by the subsystem or pathway that their identifiers have in BiGG, VMH, KEGG or MetaCyc, so a group may be only a fragment of its pathway.

- H2O + NAD + D-Erythrose4-phosphate → NADH + 2 H+ + 4-Phosphoerythronate in the cytosol. D-erythrose 4-phosphate:NAD+ oxidoreductase (EC 1.2.1.72), encoded by 1624__SBML_DOTcSBML_DOT__peg_._217.
- ATP + Pyridoxal ⇌ ADP + Pyridoxal phosphate + H+ in the cytosol. ATP:pyridoxal 5'-phosphotransferase (EC 2.7.1.35), encoded by 1624__SBML_DOTcSBML_DOT__peg_._748 or 1624__SBML_DOTcSBML_DOT__peg_._1423.
- H2O + 4-(Phosphonooxy)-threonine → Phosphate + 4-Hydroxy-L-threonine in the cytosol. O-Phospho-4-hydroxy-L-threonine phospho-lyase (adding water) (EC 4.2.3.1), encoded by 1624__SBML_DOTcSBML_DOT__peg_._1426.
- ATP + Pyridoxol ⇌ ADP + H+ + Pyridoxine phosphate in the cytosol. ATP:pyridoxine 5'-phosphotransferase (EC 2.7.1.-, 2.7.1.35), encoded by 1624__SBML_DOTcSBML_DOT__peg_._748 or 1624__SBML_DOTcSBML_DOT__peg_._1423.
- ATP + PM ⇌ ADP + H+ + Pyridoxamine phosphate in the cytosol. ATP:pyridoxal 5'-phosphotransferase (EC 2.7.1.35), encoded by 1624__SBML_DOTcSBML_DOT__peg_._748 or 1624__SBML_DOTcSBML_DOT__peg_._1423.
- 2-Oxoglutarate + 4-(Phosphonooxy)-threonine ⇌ L-Glutamate + 2-Oxo-3-hydroxy-4-phosphobutanoate in the cytosol. O-Phospho-4-hydroxy-L-threonine:2-oxoglutarate aminotransferase (EC 2.6.1.52), encoded by 1624__SBML_DOTcSBML_DOT__peg_._1938.
- L-Glutamine + Glyceraldehyde3-phosphate + D-Ribulose5-phosphate → 3 H2O + Phosphate + Pyridoxal phosphate + L-Glutamate + H+ in the cytosol. Pyridoxal 5-phosphate synthase, no gene assigned.